BiGGr 562_60446: Reactions with no subsystem (part 4 of 4)
Organism: Escherichia coli (genome 562.60446)
580 reactions and 261 genes.

- H2O + 1,2-dioctadec-11-enoyl-sn-glycerol 3-phosphate -> 2-octadec-11-enoyl-sn-glycerol 3-phosphate + oleate in the periplasm. Phospholipase A1 (phosphatidate, n-C18:1) (periplasm), encoded by IAJMOOJM_02665.
- H2O + 1,2-dioctadec-11-enoyl-sn-glycerol 3-phosphate -> 1-octadec-11-enoyl-sn-glycerol 3-phosphate + hydron + oleate in the periplasm. Phospholipase A2 (phosphatidate, n-C18:1) (periplasm), encoded by IAJMOOJM_02665.
- 1-octadec-11-enoyl-sn-glycerol 3-phosphate + H2O -> sn-glycerol 3-phosphate(2-) + hydron + oleate in the periplasm. Lysophospholipase L1 (2-acylglycerophosphotidate, n-C18:1) (periplasm), encoded by IAJMOOJM_01592.
- H2O + 1,2-dioctadec-11-enoyl-sn-glycerol 3-phosphate -> 1,2-di-[(11Z)-octadecenoyl]glycerol + phosphate in the periplasm. Phosphatidate phosphatase (periplasmic, n-C18:1), encoded by IAJMOOJM_00760.
- H2O + Phosphatidylglycerol (dioctadec-11-enoyl, n-C18:1) -> 2-Acyl-sn-glycero-3-phosphoglycerol (n-C18:1) + hydron + oleate in the periplasm. Phospholipase A1 (phosphatidylglycerol, n-C18:1) (periplasm), encoded by IAJMOOJM_02665.
- H2O + Phosphatidylglycerol (dioctadec-11-enoyl, n-C18:1) -> 1-Acyl-sn-glycero-3-phosphoglycerol (n-C18:1) + hydron + oleate in the periplasm. Phospholipase A2 (phosphatidylglycerol, n-C18:1) (periplasm), encoded by IAJMOOJM_02665.
- 1-Acyl-sn-glycero-3-phosphoglycerol (n-C18:1) + H2O -> sn-glycero-3-phosphoglycerol(1-) + hydron + oleate in the periplasm. Lysophospholipase L1 (2-acylglycerophosphoglycerol, n-C18:1) (periplasm), encoded by IAJMOOJM_01592.
- 2 Phosphatidylglycerol (didodecanoyl, n-C12:0) <-> Cardiolipin (tetradodecanoyl, n-C12:0) + glycerol in the periplasm. Cardiolipin synthase (periplasmic, n-C12:0), encoded by IAJMOOJM_01326 or IAJMOOJM_00790.
- Cardiolipin (tetradodecanoyl, n-C12:0) + H2O -> hydron + 1,2-didodecanoyl-sn-glycerol 3-phosphate + Phosphatidylglycerol (didodecanoyl, n-C12:0) in the periplasm. Cardiolipin hydrolase (periplasm, n-C12:0), no gene assigned.
- H2O + 1,2-didodecanoyl-sn-glycerol 3-phosphate -> 1,2-dilauroyl-sn-glycerol + phosphate in the periplasm. Phosphatidate phosphatase (periplasmic, n-C12:0), encoded by IAJMOOJM_00760.
- H2O + 1,2-didodecanoyl-sn-glycerol 3-phosphate -> 1-lauroyl-sn-glycerol 3-phosphate(2-) + dodecanoate + hydron in the periplasm. Phospholipase A2 (phosphatidate, n-C12:0) (periplasm), encoded by IAJMOOJM_02665.
- H2O + 1,2-didodecanoyl-sn-glycerol 3-phosphate -> 2-dodecanoyl-sn-glycerol 3-phosphate + dodecanoate in the periplasm. Phospholipase A1 (phosphatidate, n-C12:0) (periplasm), encoded by IAJMOOJM_02665.
- H2O + Phosphatidylglycerol (didodecanoyl, n-C12:0) -> 2-Acyl-sn-glycero-3-phosphoglycerol (n-C12:0) + dodecanoate + hydron in the periplasm. Phospholipase A1 (phosphatidylglycerol, n-C12:0) (periplasm), encoded by IAJMOOJM_02665.
- H2O + Phosphatidylglycerol (didodecanoyl, n-C12:0) -> 1-Acyl-sn-glycero-3-phosphoglycerol (n-C12:0) + dodecanoate + hydron in the periplasm. Phospholipase A2 (phosphatidylglycerol, n-C12:0) (periplasm), encoded by IAJMOOJM_02665.
- 1-Acyl-sn-glycero-3-phosphoglycerol (n-C12:0) + H2O -> dodecanoate + sn-glycero-3-phosphoglycerol(1-) + hydron in the periplasm. Lysophospholipase L1 (2-acylglycerophosphoglycerol, n-C12:0) (periplasm), encoded by IAJMOOJM_01592.
- 2 Phosphatidylglycerol (dihexadecanoyl, n-C16:0) <-> Cardiolipin (tetrahexadecanoyl, n-C16:0) + glycerol in the periplasm. Cardiolipin synthase (periplasmic, n-C16:0), encoded by IAJMOOJM_01326 or IAJMOOJM_00790.
- Cardiolipin (tetrahexadecanoyl, n-C16:0) + H2O -> hydron + 1,2-dihexadecanoyl-sn-glycerol-3-phosphate(2-) + Phosphatidylglycerol (dihexadecanoyl, n-C16:0) in the periplasm. Cardiolipin hydrolase (periplasm, n-C16:0), no gene assigned.
- Applipoprotein + Phosphatidylglycerol (dihexadecanoyl, n-C16:0) -> 2-Acyl-sn-glycero-3-phosphoglycerol (n-C16:0) + Lipoprotein in the periplasm. Apolipoprotein N-acyltransferase (phosphatidylglycerol, periplasm), encoded by IAJMOOJM_00434 and IAJMOOJM_01462.
- H2O + Phosphatidylglycerol (dihexadecanoyl, n-C16:0) -> 1-hexadecanoyl-sn-glycero-3-phospho-(1'-sn-glycerol)(1-) + hydron + hexadecanoate in the periplasm. Phospholipase A2 (phosphatidylglycerol, n-C16:0) (periplasm), encoded by IAJMOOJM_02665.
- H2O + Phosphatidylglycerol (dihexadecanoyl, n-C16:0) -> 2-Acyl-sn-glycero-3-phosphoglycerol (n-C16:0) + hydron + hexadecanoate in the periplasm. Phospholipase A1 (phosphatidylglycerol, n-C16:0) (periplasm), encoded by IAJMOOJM_02665.
- H2O + 1,2-dihexadecanoyl-sn-glycerol-3-phosphate(2-) -> 2-hexadecanoyl-sn-glycerol 3-phosphate + hexadecanoate in the periplasm. Phospholipase A1 (phosphatidate, n-C16:0) (periplasm), encoded by IAJMOOJM_02665.
- 2 Phosphatidylglycerol (dihexadec-9-enoyl, n-C16:1) <-> Cardiolipin (tetrahexadec-9-enoyl, n-C16:1) + glycerol in the periplasm. Cardiolipin synthase (periplasmic, n-C16:1), encoded by IAJMOOJM_00790 or IAJMOOJM_01326.
- Cardiolipin (tetrahexadec-9-enoyl, n-C16:1) + H2O -> hydron + 1,2-dihexadec-9-enoyl-sn-glycerol 3-phosphate + Phosphatidylglycerol (dihexadec-9-enoyl, n-C16:1) in the periplasm. Cardiolipin hydrolase (periplasm, n-C16:1), no gene assigned.
- H2O + 1,2-dihexadec-9-enoyl-sn-glycerol 3-phosphate -> 1,2-di-palmitoleoyl-2-sn-glycerol + phosphate in the periplasm. Phosphatidate phosphatase (periplasmic, n-C16:1), encoded by IAJMOOJM_00760.
- H2O + 1,2-dihexadec-9-enoyl-sn-glycerol 3-phosphate -> 1-hexadec-9-enoyl-sn-glycerol 3-phosphate + hydron + palmitoleate in the periplasm. Phospholipase A2 (phosphatidate, n-C16:1) (periplasm), encoded by IAJMOOJM_02665.
- 1-hexadec-9-enoyl-sn-glycerol 3-phosphate + H2O -> sn-glycerol 3-phosphate(2-) + hydron + palmitoleate in the periplasm. Lysophospholipase L1 (2-acylglycerophosphotidate, n-C16:1) (periplasm), encoded by IAJMOOJM_01592.
- H2O + 1,2-dihexadec-9-enoyl-sn-glycerol 3-phosphate -> 2-hexadec-9-enoyl-sn-glycerol 3-phosphate + palmitoleate in the periplasm. Phospholipase A1 (phosphatidate, n-C16:1) (periplasm), encoded by IAJMOOJM_02665.
- H2O + Phosphatidylglycerol (dihexadec-9-enoyl, n-C16:1) -> 2-Acyl-sn-glycero-3-phosphoglycerol (n-C16:1) + hydron + palmitoleate in the periplasm. Phospholipase A1 (phosphatidylglycerol, n-C16:1) (periplasm), encoded by IAJMOOJM_02665.
- H2O + Phosphatidylglycerol (dihexadec-9-enoyl, n-C16:1) -> 1-Acyl-sn-glycero-3-phosphoglycerol (n-C16:1) + hydron + palmitoleate in the periplasm. Phospholipase A2 (phosphatidylglycerol, n-C16:1) (periplasm), encoded by IAJMOOJM_02665.
- 1-Acyl-sn-glycero-3-phosphoglycerol (n-C16:1) + H2O -> sn-glycero-3-phosphoglycerol(1-) + hydron + palmitoleate in the periplasm. Lysophospholipase L1 (2-acylglycerophosphoglycerol, n-C16:1) (periplasm), encoded by IAJMOOJM_01592.
- 2 Phosphatidylglycerol (ditetradec-7-enoyl, n-C14:1) <-> Cardiolipin (tetratetradec-7-enoyl, n-C14:1) + glycerol in the periplasm. Cardiolipin synthase (periplasmic, n-C14:1), encoded by IAJMOOJM_00790 or IAJMOOJM_01326.
- Cardiolipin (tetratetradec-7-enoyl, n-C14:1) + H2O -> hydron + 1,2-ditetradec-7-enoyl-sn-glycerol 3-phosphate + Phosphatidylglycerol (ditetradec-7-enoyl, n-C14:1) in the periplasm. Cardiolipin hydrolase (periplasm, n-C14:1), no gene assigned.
- H2O + 1,2-ditetradec-7-enoyl-sn-glycerol 3-phosphate -> 1,2-di-(7Z-tetradecenoyl)-sn-glycerol + phosphate in the periplasm. Phosphatidate phosphatase (periplasmic, n-C14:1), encoded by IAJMOOJM_00760.
- H2O + 1,2-ditetradec-7-enoyl-sn-glycerol 3-phosphate -> 1-tetradec-7-enoyl-sn-glycerol 3-phosphate + hydron + myristoleate in the periplasm. Phospholipase A2 (phosphatidate, n-C14:1) (periplasm), encoded by IAJMOOJM_02665.
- 1-tetradec-7-enoyl-sn-glycerol 3-phosphate + H2O -> sn-glycerol 3-phosphate(2-) + hydron + myristoleate in the periplasm. Lysophospholipase L1 (2-acylglycerophosphotidate, n-C14:1) (periplasm), encoded by IAJMOOJM_01592.
- H2O + 1,2-ditetradec-7-enoyl-sn-glycerol 3-phosphate -> 2-tetradec-7-enoyl-sn-glycerol 3-phosphate + myristoleate in the periplasm. Phospholipase A1 (phosphatidate, n-C14:1) (periplasm), encoded by IAJMOOJM_02665.
- H2O + Phosphatidylglycerol (ditetradec-7-enoyl, n-C14:1) -> 2-Acyl-sn-glycero-3-phosphoglycerol (n-C14:1) + hydron + myristoleate in the periplasm. Phospholipase A1 (phosphatidylglycerol, n-C14:1) (periplasm), encoded by IAJMOOJM_02665.
- H2O + Phosphatidylglycerol (ditetradec-7-enoyl, n-C14:1) -> 1-Acyl-sn-glycero-3-phosphoglycerol (n-C14:1) + hydron + myristoleate in the periplasm. Phospholipase A2 (phosphatidylglycerol, n-C14:1) (periplasm), encoded by IAJMOOJM_02665.
- 1-Acyl-sn-glycero-3-phosphoglycerol (n-C14:1) + H2O -> sn-glycero-3-phosphoglycerol(1-) + hydron + myristoleate in the periplasm. Lysophospholipase L1 (2-acylglycerophosphoglycerol, n-C14:1) (periplasm), encoded by IAJMOOJM_01592.
- H2O + Phosphatidylglycerophosphate (ditetradec-7-enoyl, n-C14:1) -> Phosphatidylglycerol (ditetradec-7-enoyl, n-C14:1) + phosphate in the periplasm. Phosphatidylglycerol phosphate phosphatase (periplasm, n-C14:1), encoded by IAJMOOJM_01680 or IAJMOOJM_00760.
- H2O + Phosphatidylglycerophosphate (dihexadecanoyl, n-C16:0) -> Phosphatidylglycerol (dihexadecanoyl, n-C16:0) + phosphate in the periplasm. Phosphatidylglycerol phosphate phosphatase (periplasm, n-C16:0), encoded by IAJMOOJM_01680 or IAJMOOJM_00760.
- H2O + Phosphatidylglycerophosphate (dioctadecanoyl, n-C18:0) -> Phosphatidylglycerol (dioctadecanoyl, n-C18:0) + phosphate in the periplasm. Phosphatidylglycerol phosphate phosphatase (periplasm, n-C18:0), encoded by IAJMOOJM_01680 or IAJMOOJM_00760.
- 2-tetradec-7-enoyl-sn-glycerol 3-phosphate + H2O -> sn-glycerol 3-phosphate(2-) + 2 hydron + myristoleate in the cytosol. Lysophospholipase L2 (2-acylglycerophosphotidate, n-C14:1), encoded by IAJMOOJM_02660.
- CDP-dipalmitoyl-sn-glycerol(2-) + sn-glycerol 3-phosphate(2-) -> cytidine 5'-monophosphate(2-) + hydron + Phosphatidylglycerophosphate (dihexadecanoyl, n-C16:0) in the cytosol. Phosphatidylglycerol synthase (n-C16:0), encoded by IAJMOOJM_00209.
- H2O + Phosphatidylglycerophosphate (dihexadecanoyl, n-C16:0) -> Phosphatidylglycerol (dihexadecanoyl, n-C16:0) + phosphate in the cytosol. Phosphatidylglycerol phosphate phosphatase (n-C16:0), encoded by IAJMOOJM_01680 or IAJMOOJM_00760.
- Two linked disacharide pentapeptide murein units (uncrosslinked, middle of chain) -> D-alanine + Two disacharide linked murein units, pentapeptide crosslinked tetrapeptide (A2pm->D-ala) (middle of chain) in the periplasm. Murein crosslinking transpeptidase 1A:(A2pm->D-ala) (periplasm), encoded by (IAJMOOJM_01483 and IAJMOOJM_02000 and IAJMOOJM_03135) or (IAJMOOJM_01483 and IAJMOOJM_02000 and IAJMOOJM_01936).
- H2O + Two disacharide linked murein units, pentapeptide crosslinked tetrapeptide (A2pm->D-ala) (middle of chain) -> D-alanine + Two disacharide linked murein units, tetrapeptide corsslinked tetrapeptide (A2pm->D-ala) (middle of chain) in the periplasm. Murein D,D-carboxypeptidase (murein5px4p) (periplasm), encoded by IAJMOOJM_01486 or IAJMOOJM_03350 or IAJMOOJM_01274 or IAJMOOJM_00100 or IAJMOOJM_01726 or IAJMOOJM_04089.
- H2O + Two disacharide linked murein units, tetrapeptide corsslinked tetrapeptide (A2pm->D-ala) (middle of chain) -> Two linked disacharide tetrapeptide murein units (uncrosslinked, middle of chain) in the periplasm. Murein D,D-endopeptidase (murein4px4p) (periplasm), encoded by IAJMOOJM_03350 or IAJMOOJM_04176 or IAJMOOJM_04370 or IAJMOOJM_00457 or IAJMOOJM_00264 or IAJMOOJM_04325 or IAJMOOJM_01726.
- Two linked disacharide tetrapeptide murein units (uncrosslinked, middle of chain) -> 2 N-Acetyl-D-glucosamine(anhydrous)N-Acetylmuramyl-tetrapeptide in the periplasm. Murein lytic transglycosylase (murein4p4p) (periplasm), encoded by IAJMOOJM_03582 or IAJMOOJM_02086 or IAJMOOJM_03760 or IAJMOOJM_03853 or IAJMOOJM_00850 or IAJMOOJM_03965 or IAJMOOJM_01874 or IAJMOOJM_00924.
- N-Acetyl-D-glucosamine(anhydrous)N-Acetylmuramyl-tetrapeptide + H2O -> L-alanine-D-glutamate-meso-2,6-diaminoheptanedioate-D-alanine + N-Acetyl-D-glucosamine(anhydrous)N-Acetylmuramic acid in the periplasm. N-Acetyl-D-glucosamine(anhydrous)N-Acetylmuramyl-tetrapeptide amidase (periplasm), encoded by IAJMOOJM_03753 or IAJMOOJM_02296 or IAJMOOJM_04084 or IAJMOOJM_01197.
- L-alanine-D-glutamate-meso-2,6-diaminoheptanedioate-D-alanine + H2O -> L-alanine-D-glutamate-meso-2,6-diaminoheptanedioate + D-alanine in the periplasm. Tetrapeptide L,D-carboxypeptidase (periplasm), encoded by IAJMOOJM_04325.
- N-Acetyl-D-glucosamine(anhydrous)N-Acetylmuramyl-tetrapeptide + H2O -> D-alanine + N-Acetyl-D-glucosamine(anhydrous)N-Acetylmuramyl-tripeptide in the periplasm. N-Acetyl-D-glucosamine(anhydrous)N-Acetylmuramyl-tetrapeptide L,D-carboxypeptidase (periplasmic), encoded by IAJMOOJM_04325.
- N-Acetyl-D-glucosamine(anhydrous)N-Acetylmuramyl-tripeptide + H2O -> L-alanine-D-glutamate-meso-2,6-diaminoheptanedioate + N-Acetyl-D-glucosamine(anhydrous)N-Acetylmuramic acid in the periplasm. N-Acetyl-D-glucosamine(anhydrous)N-Acetylmuramyl-tripeptide amidase (periplasm), encoded by IAJMOOJM_02296 or IAJMOOJM_04084 or IAJMOOJM_03753 or IAJMOOJM_01197.
- H2O + Two linked disacharide tetrapeptide murein units (uncrosslinked, middle of chain) -> D-alanine + Two linked disacharide tetrapeptide and tripeptide murein units (uncrosslinked, middle of chain) in the periplasm. Murein L,D-carboxypeptidase (murein4p4p) (periplasm), encoded by IAJMOOJM_01139 or IAJMOOJM_00129 or IAJMOOJM_00908 or IAJMOOJM_00433 or IAJMOOJM_01295.
- H2O + Two linked disacharide tetrapeptide and tripeptide murein units (uncrosslinked, middle of chain) -> D-alanine + Two linked disacharide tripeptide murein units (uncrosslinked, middle of chain) in the periplasm. Murein L,D-carboxypeptidase (murein4p3p) (periplasm), encoded by IAJMOOJM_00908 or IAJMOOJM_01295 or IAJMOOJM_00129 or IAJMOOJM_00433 or IAJMOOJM_01139.
- Two linked disacharide tripeptide murein units (uncrosslinked, middle of chain) -> 2 N-Acetyl-D-glucosamine(anhydrous)N-Acetylmuramyl-tripeptide in the periplasm. Murein lytic transglycosylase (murein3p3p) (periplasm), encoded by IAJMOOJM_02086 or IAJMOOJM_03760 or IAJMOOJM_03853 or IAJMOOJM_00850 or IAJMOOJM_03582 or IAJMOOJM_03965 or IAJMOOJM_01874 or IAJMOOJM_00924.
- Two linked disacharide tetrapeptide and tripeptide murein units (uncrosslinked, middle of chain) -> N-Acetyl-D-glucosamine(anhydrous)N-Acetylmuramyl-tripeptide + N-Acetyl-D-glucosamine(anhydrous)N-Acetylmuramyl-tetrapeptide in the periplasm. Murein lytic transglycosylase (murein4p3p) (periplasm), encoded by IAJMOOJM_03582 or IAJMOOJM_02086 or IAJMOOJM_03760 or IAJMOOJM_03853 or IAJMOOJM_00850 or IAJMOOJM_03965 or IAJMOOJM_01874 or IAJMOOJM_00924.
- H2O + Two disacharide linked murein units, pentapeptide crosslinked tetrapeptide (A2pm->D-ala) (middle of chain) -> D-alanyl-D-alanine zwitterion + Two disacharide linked murein units, tripeptide crosslinked tetrapeptide (A2pm->D-ala) (middle of chain) in the periplasm. Murein L,D-carboxypeptidase (murein5px4p) (periplasm), encoded by IAJMOOJM_01139 or IAJMOOJM_00129 or IAJMOOJM_00908 or IAJMOOJM_00433 or IAJMOOJM_01295.
- H2O + Two disacharide linked murein units, tripeptide crosslinked tetrapeptide (A2pm->D-ala) (middle of chain) -> Two linked disacharide tetrapeptide and tripeptide murein units (uncrosslinked, middle of chain) in the periplasm. Murein D,D-endopeptidase (murein3px4p) (periplasm), encoded by IAJMOOJM_03350 or IAJMOOJM_04176 or IAJMOOJM_04370 or IAJMOOJM_00457 or IAJMOOJM_00264 or IAJMOOJM_04325 or IAJMOOJM_01726.
- H2O + Two disacharide linked murein units, pentapeptide crosslinked tetrapeptide (A2pm->D-ala) (middle of chain) -> Two linked disacharide pentapeptide and tetrapeptide murein units (uncrosslinked, middle of chain) in the periplasm. Murein D,D-endopeptidase (murein5px4p) (periplasm), encoded by IAJMOOJM_03350 or IAJMOOJM_04176 or IAJMOOJM_04370 or IAJMOOJM_04325 or IAJMOOJM_01726 or IAJMOOJM_00457 or IAJMOOJM_00264.
- H2O + Two linked disacharide pentapeptide and tetrapeptide murein units (uncrosslinked, middle of chain) -> D-alanine + Two linked disacharide tetrapeptide murein units (uncrosslinked, middle of chain) in the periplasm. Murein D,D-carboxypeptidase (murein5p4p) (periplasm), encoded by IAJMOOJM_01486 or IAJMOOJM_03350 or IAJMOOJM_01274 or IAJMOOJM_00100 or IAJMOOJM_04089 or IAJMOOJM_01726.
- Three linked disacharide pentapeptide murein units (uncrosslinked, middle of chain) -> 2 D-alanine + Three disacharide linked murein units (pentapeptide crosslinked tetrapeptide (A2pm->D-ala) tetrapeptide corsslinked tetrapeptide (A2pm->D-ala)) (middle of chain) in the periplasm. Murein crosslinking transpeptidase 1A:(A2pm->D-ala) (periplasm), encoded by (IAJMOOJM_01483 and IAJMOOJM_02000 and IAJMOOJM_03135) or (IAJMOOJM_01483 and IAJMOOJM_02000 and IAJMOOJM_01936).
- H2O + Three disacharide linked murein units (pentapeptide crosslinked tetrapeptide (A2pm->D-ala) tetrapeptide corsslinked tetrapeptide (A2pm->D-ala)) (middle of chain) -> D-alanine + Three disacharide linked murein units (tetrapeptide crosslinked tetrapeptide (A2pm->D-ala) & tetrapeptide corsslinked tetrapeptide (A2pm->D-ala)) (middle of chain) in the periplasm. Murein D,D-carboxypeptidase (murein5px4px4p) (periplasm), encoded by IAJMOOJM_01486 or IAJMOOJM_03350 or IAJMOOJM_01274 or IAJMOOJM_00100 or IAJMOOJM_04089 or IAJMOOJM_01726.
- H2O + Three disacharide linked murein units (tetrapeptide crosslinked tetrapeptide (A2pm->D-ala) & tetrapeptide corsslinked tetrapeptide (A2pm->D-ala)) (middle of chain) -> Three disacharide linked murein units (tetrapeptide crosslinked tetrapeptide (A2pm->D-ala), one uncrosslinked tetrapaptide) (middle of chain) in the periplasm. Murein D,D-endopeptidase (murein4px4px4p) (periplasm), encoded by IAJMOOJM_03350 or IAJMOOJM_04176 or IAJMOOJM_04370 or IAJMOOJM_01726 or IAJMOOJM_04325 or IAJMOOJM_00457 or IAJMOOJM_00264.
- Three disacharide linked murein units (tetrapeptide crosslinked tetrapeptide (A2pm->D-ala), one uncrosslinked tetrapaptide) (middle of chain) -> N-Acetyl-D-glucosamine(anhydrous)N-Acetylmuramyl-tetrapeptide + Two disacharide linked murein units, tetrapeptide corsslinked tetrapeptide (A2pm->D-ala) (middle of chain) in the periplasm. Murein lytic transglycosylase (murein4px4p4p) (periplasm), encoded by IAJMOOJM_02086 or IAJMOOJM_03760 or IAJMOOJM_03853 or IAJMOOJM_00850 or IAJMOOJM_03582 or IAJMOOJM_03965 or IAJMOOJM_01874 or IAJMOOJM_00924.
- Two linked disacharide pentapeptide murein units (uncrosslinked, middle of chain) -> D-alanyl-D-alanine zwitterion + Two disacharide linked murein units, pentapeptide corsslinked tripeptide (A2pm->A2pm) (middle of chain) in the periplasm. Murein crosslinking transpeptidase 1B:(A2pm->A2pm) (periplasm), encoded by IAJMOOJM_00433 or IAJMOOJM_01139.
- H2O + Two disacharide linked murein units, pentapeptide corsslinked tripeptide (A2pm->A2pm) (middle of chain) -> D-alanyl-D-alanine zwitterion + Two disacharide linked murein units, tripeptide crosslinked tripeptide (A2pm->A2pm) (middle of chain) in the periplasm. Murein L,D-carboxypeptidase (murein5px3p) (periplasm), encoded by IAJMOOJM_01139 or IAJMOOJM_00129 or IAJMOOJM_00908 or IAJMOOJM_00433 or IAJMOOJM_01295.
- H2O + Two disacharide linked murein units, tripeptide crosslinked tripeptide (A2pm->A2pm) (middle of chain) -> Two linked disacharide tripeptide murein units (uncrosslinked, middle of chain) in the periplasm. Murein L,D-endopeptidase (murein3px3p) (periplasm), encoded by IAJMOOJM_04176.
- H2O + Two disacharide linked murein units, pentapeptide corsslinked tripeptide (A2pm->A2pm) (middle of chain) -> Two linked disacharide pentapeptide and tripeptide murein units (uncrosslinked, middle of chain) in the periplasm. Murein L,D-endopeptidase (murein5px3p) (periplasm), encoded by IAJMOOJM_04176.
- H2O + Two linked disacharide pentapeptide and tripeptide murein units (uncrosslinked, middle of chain) -> D-alanine + Two linked disacharide tetrapeptide and tripeptide murein units (uncrosslinked, middle of chain) in the periplasm. Murein D,D-carboxypeptidase (murein5p3p) (periplasm), encoded by IAJMOOJM_01486 or IAJMOOJM_03350 or IAJMOOJM_01274 or IAJMOOJM_00100 or IAJMOOJM_04089 or IAJMOOJM_01726.
- Protein disulfide isomerase II (oxidized) + 2 glutathionate(1-) -> Protein disulfide isomerase II (reduced) + glutathione disulfide(2-) in the periplasm. DsbC:glutathione thiotransferase, encoded by IAJMOOJM_03658.
- Periplasmic disulfide isomerase/thiol-disulphide oxidase (oxidized) + 2 glutathionate(1-) -> Periplasmic disulfide isomerase/thiol-disulphide oxidase (reduced) + glutathione disulfide(2-) in the periplasm. DsbG:glutathione thiotransferase, encoded by IAJMOOJM_01513.
- H2O + Phosphatidylethanolamine (ditetradec-7-enoyl, n-C14:1) -> 1-Acyl-sn-glycero-3-phosphoethanolamine (n-C14:1) + hydron + myristoleate in the periplasm. Phospholipase A2 (phosphatidylethanolamine, n-C14:1) (periplasm), encoded by IAJMOOJM_02665.
- 1-Acyl-sn-glycero-3-phosphoethanolamine (n-C14:1) + H2O -> glycerophosphatidylethanolamine + hydron + myristoleate in the periplasm. Lysophospholipase L1 (2-acylglycerophosphoethanolamine, n-C14:1) (periplasm), encoded by IAJMOOJM_01592.
- H2O + Phosphatidylethanolamine (dioctadec-11-enoyl, n-C18:1) -> 1-Acyl-sn-glycero-3-phosphoethanolamine (n-C18:1) + hydron + oleate in the periplasm. Phospholipase A2 (phosphatidylethanolamine, n-C18:1) (periplasm), encoded by IAJMOOJM_02665.
- 1-Acyl-sn-glycero-3-phosphoethanolamine (n-C18:1) + H2O -> glycerophosphatidylethanolamine + hydron + oleate in the periplasm. Lysophospholipase L1 (2-acylglycerophosphoethanolamine, n-C18:1) (periplasm), encoded by IAJMOOJM_01592.
- H2O + Phosphatidylethanolamine (ditetradecanoyl, n-C14:0) -> 1-myristoyl-sn-glycero-3-phosphoethanolamine zwitterion + hydron + tetradecanoate in the periplasm. Phospholipase A2 (phosphatidylethanolamine, n-C14:0) (periplasm), encoded by IAJMOOJM_02665.
- H2O + Two linked disacharide pentapeptide murein units (uncrosslinked, middle of chain) -> D-alanine + Two linked disacharide pentapeptide and tetrapeptide murein units (uncrosslinked, middle of chain) in the periplasm. Murein D,D-carboxypeptidase (murein5p5p) (periplasm), encoded by IAJMOOJM_01486 or IAJMOOJM_03350 or IAJMOOJM_01274 or IAJMOOJM_00100 or IAJMOOJM_04089 or IAJMOOJM_01726.
- N-Acetyl-D-glucosamine(anhydrous)N-Acetylmuramyl-tetrapeptide + H2O -> N-acetyl-D-glucosamine + 1,6-anhydrous-N-Acetylmuramyl-tetrapeptide in the cytosol. N-Acetyl-D-glucosamine(anhydrous)N-Acetylmuramyl-tetrapeptide beta -1,4-N-acetylglucosaminidase, encoded by IAJMOOJM_00914.
- 1,6-anhydrous-N-Acetylmuramyl-tetrapeptide + H2O -> D-alanine + 1,6-anhydrous-N-Acetylmuramyl-tripeptide in the cytosol. Anhydrous-N-Acetylmuramyl-tetrapeptide L,D-carboxypeptidase, encoded by IAJMOOJM_00851.
- 1,6-anhydrous-N-Acetylmuramyl-tetrapeptide + H2O -> L-alanine-D-glutamate-meso-2,6-diaminoheptanedioate-D-alanine + 1,6-anhydro-N-acetyl-beta-muramate in the cytosol. Anhydrous-N-Acetylmuramyl-tetrapeptide amidase, encoded by IAJMOOJM_01976.
- H2O + Two linked disacharide pentapeptide murein units (uncrosslinked, middle of chain) -> D-alanyl-D-alanine zwitterion + Two linked disacharide pentapeptide and tripeptide murein units (uncrosslinked, middle of chain) in the periplasm. Murein L,D-carboxypeptidase (murein5p5p) (periplasm), encoded by IAJMOOJM_00908 or IAJMOOJM_00433 or IAJMOOJM_01295 or IAJMOOJM_01139 or IAJMOOJM_00129.
- H2O + Phosphatidylglycerophosphate (didodecanoyl, n-C12:0) -> Phosphatidylglycerol (didodecanoyl, n-C12:0) + phosphate in the periplasm. Phosphatidylglycerol phosphate phosphatase (periplasm, n-C14:0), encoded by IAJMOOJM_01680 or IAJMOOJM_00760.
- H2O + Phosphatidylglycerophosphate (dioctadec-11-enoyl, n-C18:1) -> Phosphatidylglycerol (dioctadec-11-enoyl, n-C18:1) + phosphate in the periplasm. Phosphatidylglycerol phosphate phosphatase (periplasm, n-C18:1), encoded by IAJMOOJM_01680 or IAJMOOJM_00760.
- 2-Acyl-sn-glycero-3-phosphoglycerol (n-C14:0) + H2O -> sn-glycero-3-phosphoglycerol(1-) + hydron + tetradecanoate in the cytosol. Lysophospholipase L2 (2-acylglycerophosphoglycerol, n-C14:0), encoded by IAJMOOJM_02660.
- 2-Acyl-sn-glycero-3-phosphoglycerol (n-C16:0) + H2O -> sn-glycero-3-phosphoglycerol(1-) + hydron + hexadecanoate in the cytosol. Lysophospholipase L2 (2-acylglycerophosphoglycerol, n-C16:0), encoded by IAJMOOJM_02660.
- 2-Acyl-sn-glycero-3-phosphoglycerol (n-C12:0) + H2O -> dodecanoate + sn-glycero-3-phosphoglycerol(1-) + hydron in the cytosol. Lysophospholipase L2 (2-acylglycerophosphoglycerol, n-C12:0), encoded by IAJMOOJM_02660.
- (Kdo)2-lipid A(6-) (E. coli) + Phosphatidylethanolamine (dihexadec-9enoyl, n-C16:1) -> 1,2-di-palmitoleoyl-2-sn-glycerol + Phosphoethanolamine KDO(2)-lipid (A) in the periplasm. Phosphoethanolamine transferase (c-C16:1), encoded by IAJMOOJM_02963.
- CDP-dipalmitoyl-sn-glycerol(2-) + L-serine -> cytidine 5'-monophosphate(2-) + hydron + Phosphatidylserine (dihexadecanoyl, n-C16:0) in the cytosol. Phosphatidylserine syntase (n-C16:0), encoded by IAJMOOJM_03938.
- H2O + Phosphatidylglycerophosphate (dihexadec-9-enoyl, n-C16:1) -> Phosphatidylglycerol (dihexadec-9-enoyl, n-C16:1) + phosphate in the periplasm. Phosphatidylglycerol phosphate phosphatase (periplasm, n-C16:1), encoded by IAJMOOJM_01680 or IAJMOOJM_00760.
- H2O + Phosphatidylethanolamine (ditetradec-7-enoyl, n-C14:1) -> 2-Acyl-sn-glycero-3-phosphoethanolamine (n-C14:1) + hydron + myristoleate in the periplasm. Phospholipase A1 (phosphatidylethanolamine, n-C14:1) (periplasm), encoded by IAJMOOJM_02665.
- 2-Acyl-sn-glycero-3-phosphoethanolamine (n-C12:0) + H2O -> dodecanoate + glycerophosphatidylethanolamine + hydron in the cytosol. Lysophospholipase L2 (2-acylglycerophosphoethanolamine, n-C12:0), encoded by IAJMOOJM_02660.
- H2O + Phosphatidylethanolamine (didodecanoyl, n-C12:0) -> PE(12:0/0:0) + dodecanoate + hydron in the periplasm. Phospholipase A2 (phosphatidylethanolamine, n-C12:0) (periplasm), encoded by IAJMOOJM_02665.
- 2-dodecanoyl-sn-glycerol 3-phosphate + H2O -> dodecanoate + sn-glycerol 3-phosphate(2-) + 2 hydron in the cytosol. Lysophospholipase L2 (2-acylglycerophosphotidate, n-C12:0), encoded by IAJMOOJM_02660.
- H2O + Phosphatidylethanolamine (dihexadec-9enoyl, n-C16:1) -> 1-Acyl-sn-glycero-3-phosphoethanolamine (n-C16:1) + hydron + palmitoleate in the periplasm. Phospholipase A2 (phosphatidylethanolamine, n-C16:1) (periplasm), encoded by IAJMOOJM_02665.
- 1-Acyl-sn-glycero-3-phosphoethanolamine (n-C16:1) + H2O -> glycerophosphatidylethanolamine + hydron + palmitoleate in the periplasm. Lysophospholipase L1 (2-acylglycerophosphoethanolamine, n-C16:1) (periplasm), encoded by IAJMOOJM_01592.
- 2-tetradecanoyl-sn-glycerol 3-phosphate + H2O -> sn-glycerol 3-phosphate(2-) + 2 hydron + tetradecanoate in the cytosol. Lysophospholipase L2 (2-acylglycerophosphotidate, n-C14:0), encoded by IAJMOOJM_02660.
- 2-hexadecanoyl-sn-glycerol 3-phosphate + H2O -> sn-glycerol 3-phosphate(2-) + 2 hydron + hexadecanoate in the cytosol. Lysophospholipase L2 (2-acylglycerophosphotidate, n-C16:0), encoded by IAJMOOJM_02660.
- 2-hexadec-9-enoyl-sn-glycerol 3-phosphate + H2O -> sn-glycerol 3-phosphate(2-) + 2 hydron + palmitoleate in the cytosol. Lysophospholipase L2 (2-acylglycerophosphotidate, n-C16:1), encoded by IAJMOOJM_02660.
- 2-octadecanoyl-sn-glycerol 3-phosphate + H2O -> sn-glycerol 3-phosphate(2-) + 2 hydron + octadecanoate in the cytosol. Lysophospholipase L2 (2-acylglycerophosphotidate, n-C18:0), encoded by IAJMOOJM_02660.
- 2-octadec-11-enoyl-sn-glycerol 3-phosphate + H2O -> sn-glycerol 3-phosphate(2-) + 2 hydron + oleate in the cytosol. Lysophospholipase L2 (2-acylglycerophosphotidate, n-C18:1), encoded by IAJMOOJM_02660.
- GTP(4-) + H2O -> Cyclic pyranopterin monophosphate + diphosphate(3-) in the cytosol. Cyclic pyranopterin monophosphate synthase, encoded by IAJMOOJM_01338 and IAJMOOJM_01340.
- ATP(4-) + (R)-lipoic acid -> Lipoyl-AMP + diphosphate(3-) in the cytosol. Lipoate-ATP adenylate transferase, encoded by IAJMOOJM_02093.
- Lipoyl-AMP -> adenosine 5'-monophosphate(2-) + Lipoate (protein bound) in the cytosol. Lipoyl-adenylate protein ligase, encoded by IAJMOOJM_02093.
- H2O + 1-O-methyl-Beta-D-glucuronate -> D-glucopyranuronate + methanol in the cytosol. 1-O-Methyl-Beta-D-glucuronidase, encoded by IAJMOOJM_00497.
- Fe-enterobactin + H2O -> 2-3-dihydroxybenzoylserine trimer-Fe-III in the cytosol. Enterochelin Esterase (Fe containing), encoded by IAJMOOJM_01534.
- 2 2-3-dihydroxybenzoylserine trimer-Fe-III + NADPH(4-) -> 2 2-3-dihydroxybenzoylserine trimer + 2 iron(2+) + 3 hydron + NADP(3-) in the cytosol. Fe(III)-(2,3-dihydroxybenzoylserine)3 reductase via NADPH, encoded by IAJMOOJM_03468.
- (S)-S-adenosyl-L-methionine + tellurite -> S-adenosyl-L-homocysteine zwitterion + methanetelluronate(1-) in the cytosol. tellurite methyltransferase, encoded by IAJMOOJM_00661.
- (2S)-2-hydroxy-3,4-diketopentyl phosphate(2-) -> 3-hydroxy-5-phosphonooxypentane-2,4-dione in the cytosol. Phospho-AI-2 isomerase, encoded by IAJMOOJM_00565.
- H2O + Isoprimeverose -> D-glucopyranose + D-xylopyranose in the cytosol. ?-D-xyloside xylohydrolase, encoded by IAJMOOJM_02843.
- (Kdo)2-lipid A(6-) (E. coli) + Phosphatidylethanolamine (dioctadec-11-enoyl, n-C18:1) -> 1,2-di-[(11Z)-octadecenoyl]glycerol + Phosphoethanolamine KDO(2)-lipid (A) in the periplasm. Phosphoethanolamine transferase (c-C16:1), encoded by IAJMOOJM_02963.
- FMN + H2O -> phosphate + riboflavin in the periplasm. Acid phosphatase (FMN), encoded by IAJMOOJM_01718.
- Ecoli_panGEMs__C16463 + H2O -> pGpG(3-) in the cytosol. cyclic bis(3'->5')diguanylate 3'-guanylylhydrolase, encoded by IAJMOOJM_00307 and IAJMOOJM_01282 and IAJMOOJM_01048 and IAJMOOJM_04324 and IAJMOOJM_04127 and IAJMOOJM_02983 and IAJMOOJM_02394 and IAJMOOJM_01637 and IAJMOOJM_00876.
- Ecoli_panGEMs__C11478 + (S)-S-adenosyl-L-methionine -> Ecoli_panGEMs__C04728 + S-adenosyl-L-homocysteine zwitterion in the cytosol. S-adenosyl-L-methionine:tRNA 5-(aminomethyl)-2-thiouridylate N-methyltransferase, encoded by IAJMOOJM_04181.
- Ecoli_panGEMs__cph4 -> 7-carboxylato-7-deazaguanine + Ecoli_panGEMs__nh4 in the cytosol. 6-carboxy-5,6,7,8-tetrahydropterin ammonia-lyase, encoded by IAJMOOJM_03795.
- Ecoli_panGEMs__acoa + L-glutamine -> Ecoli_panGEMs__C02716 + coenzyme A(4-) in the cytosol. acyl-CoA:L-glutamine N-acyltransferase, encoded by IAJMOOJM_03725.
- Ecoli_panGEMs__C22293 + H2O -> acetate + cytidine in the cytosol. N4-acetylcytidine amidohydrolase, encoded by IAJMOOJM_03651.
- Ecoli_panGEMs__C03798 -> Ecoli_panGEMs__C03633 in the cytosol. peptidylproline cis-trans-isomerase, encoded by IAJMOOJM_03184 and IAJMOOJM_03167 and IAJMOOJM_02712 and IAJMOOJM_02247 and IAJMOOJM_02047 and IAJMOOJM_01568.
- 2 Ecoli_panGEMs__focytcc553 + Ecoli_panGEMs__h2o2 -> 2 Ecoli_panGEMs__ficytc + 2 H2O in the cytosol. ferrocytochrome-c:hydrogen-peroxide oxidoreductase, encoded by IAJMOOJM_02999.
- Ecoli_panGEMs__C21171 + H2O -> Ecoli_panGEMs__C08362 + Ecoli_panGEMs__C21172 in the cytosol. [Wnt]-O-(9Z)-hexadec-9-enoyl-L-serine acylhydrolase, encoded by IAJMOOJM_02271 and IAJMOOJM_01436.
- Ecoli_panGEMs__cdpdag_cho + Ecoli_panGEMs__pglyc_cho -> Ecoli_panGEMs__clpn_cho + cytidine 5'-monophosphate(2-) in the cytosol. CDP-diacylglycerol:phosphatidylglycerol diacylglycerolphosphotransferase (CMP-forming), encoded by IAJMOOJM_00975.
- glutathionate(1-) -> Ecoli_panGEMs__5oxpro + L-cysteinylglycine zwitterion in the cytosol. glutathione gamma-glutamyl cyclotransferase (5-oxo-L-proline producing), encoded by IAJMOOJM_00823.
- Ecoli_panGEMs__C11516 + H2O -> Ecoli_panGEMs__manglyc + phosphate in the cytosol. 2-O-(alpha-D-mannosyl)-3-phosphoglycerate phosphohydrolase, encoded by IAJMOOJM_00172.
- ATP(4-) + D-ribulose -> ADP(3-) + D-ribulose 5-phosphate(2-) in the cytosol. ATP:D-ribulose 5-phosphotransferase, encoded by IAJMOOJM_04415.
- iron(3+) + Ferrichrome minus Fe(III) -> Ferrichrome in the extracellular space. Ferrichrome Fe(III)-loading reaction (spontaneous), spontaneous (no gene).
- aerobactinate(3-) + iron(3+) -> Aerobactin in the extracellular space. Aerobactin Fe-loading reaction (spontaneous), spontaneous (no gene).
- iron(3+) + Ferroxamine minus Fe(3) -> Generic ferrioxamine-Fe-III in the extracellular space. Ferroxamine Fe3-loading reaction (spontaneous), spontaneous (no gene).
- enterobactin + iron(3+) -> Fe-enterobactin in the extracellular space. Enterobactin Fe(III) binding (spontaneous), spontaneous (no gene).
- iron(3+) + Fe(III)hydoxamate, unloaded -> Fe(III)hydroxamate in the extracellular space. Fe(III) hydroxamate Fe-loading reaction (spontaneaous), spontaneous (no gene).
- Coprogen unloaded (no Fe(III)) + iron(3+) -> Coprogen in the extracellular space. Coprogen Fe-loading reaction (spontaneaous), spontaneous (no gene).
- 2 citrate(3-) + iron(3+) -> Fe(III)dicitrate in the extracellular space. Dicitrate Fe(III) binding (spontaneous), spontaneous (no gene).
- 2 O16 antigen undecaprenyl diphosphate -> hydron + (O16 antigen)x2 undecaprenyl diphosphate + ditrans,polycis-undecaprenyl diphosphate(3-) in the periplasm. O16 antigen polymerase (periplasm), encoded by GAP.
- (O16 antigen)x2 undecaprenyl diphosphate + O16 antigen undecaprenyl diphosphate -> hydron + (O16 antigen)x3 undecaprenyl diphosphate + ditrans,polycis-undecaprenyl diphosphate(3-) in the periplasm. O16 antigen polymerase (periplasm), encoded by GAP.
- (O16 antigen)x3 undecaprenyl diphosphate + O16 antigen undecaprenyl diphosphate -> hydron + (O16 antigen)x4 undecaprenyl diphosphate + ditrans,polycis-undecaprenyl diphosphate(3-) in the periplasm. O16 antigen polymerase (periplasm), encoded by GAP.
- Core oligosaccharide lipid A + (O16 antigen)x4 undecaprenyl diphosphate -> hydron + (O16 antigen)x4 core oligosaccharide lipid A + ditrans,polycis-undecaprenyl diphosphate(3-) in the periplasm. O16 anitgen (x4) ligase (periplasm), encoded by IAJMOOJM_02877.
- 2-hydroxycyclohepta-1,4,6-triene-1-carboxyl-CoA + H2O -> 2-hydroxycyclohepta-1,4,6-triene-1-carboxylate + coenzyme A(4-) in the cytosol. 2-hydroxycyclohepta-1,4,6-triene-1-carboxyl-CoA thioesterase, encoded by GAP.
- citrate(3-) <-> cis-aconitate(3-) + H2O in the cytosol. aconitase (half-reaction A, Citrate hydro-lyase), encoded by IAJMOOJM_01968 or IAJMOOJM_00762.
- 2 Fe-enterobactin + NADPH(4-) -> 2 enterobactin + 2 iron(2+) + hydron + NADP(3-) in the cytosol. Fe-enterobactin reduction via nadph, encoded by IAJMOOJM_03468.
- 2 Fe(III)dicitrate + NADPH(4-) -> 4 citrate(3-) + 2 iron(2+) + hydron + NADP(3-) in the cytosol. Ferric-dicitrate reductase via nadph, encoded by IAJMOOJM_03468.